Inositol phosphate metabolism in Bartonella australis (strain Aust/NH1)
Subsystem of Path2Models BMID000000142495, a genome-scale metabolic model of Bartonella australis (strain Aust/NH1). It holds 4 reactions and 3 genes.
The model assigns no subsystems; reactions are grouped by the KEGG pathway of their KEGG reaction, so a group may be only a fragment of its pathway. Arrows are two-way because the pipeline did not curate directions.

1. D-glyceraldehyde-3-phosphate aldose-ketose-isomerase (MNXR5115_i), EC 5.3.1.1
   glycerone phosphate <-> D-glyceraldehyde 3-phosphate  (intracellular)
   Genes: BAnh1_04920

2. 1D-myo-Inositol 3-phosphate phosphohydrolase (MNXR3546_i), EC 3.1.3.25
   H2O + 1D-myo-inositol 3-phosphate(2-) <-> myo-inositol + phosphate  (intracellular)
   Genes: BAnh1_01910 or BAnh1_11400

3. 1D-myo-Inositol 4-phosphate phosphohydrolase (MNXR3547_i), EC 3.1.3.25
   H2O + 1D-myo-inositol 4-phosphate(2-) <-> myo-inositol + phosphate  (intracellular)
   Genes: BAnh1_01910 or BAnh1_11400

4. 1D-myo-Inositol 1-phosphate phosphohydrolase (MNXR3542_i), EC 3.1.3.25
   H2O + 1D-myo-inositol 1-phosphate(2-) <-> myo-inositol + phosphate  (intracellular)
   Genes: BAnh1_01910 or BAnh1_11400